bin_013 (David-Lee86/min-com-choc): L-cysteine degradation II
Organism: an organism or community that the file does not name
3 reactions and 1 gene.

1. RXN-15129
   L-cysteine -> 2-aminoprop-2-enoate + hydrogen sulfide  (cytosol)

2. RXN-15124
   2-aminoprop-2-enoate -> 2-iminopropanoate  (cytosol)

3. RXN-15127
   2-iminopropanoate + H2O -> pyruvate + ammonium  (cytosol)
   Genes: bin_013_contig38_9660_10010_-